A KEGG organism pathway
Organism: Rhodanobacter denitrificans (Prokaryotes > Bacteria > other Gammaproteobacteria > Rhodanobacter)
Genes are placed on KEGG's reference pathway by orthology. The organism may not use every step.

## Reaction sequence 1
1. Pyruvate => (S)-2-Acetolactate. (S)-2-Acetolactate + CO2 <=> 2 Pyruvate (R00226, EC 2.2.1.6). Catalysed by acetolactate synthase I/II/III large subunit: R2APBS1_3658; acetolactate synthase I/III small subunit: R2APBS1_3659.
2. (S)-2-Acetolactate <=> 3-Hydroxy-3-methyl-2-oxobutanoic acid (R05071, EC 1.1.1.86). Catalysed by ketol-acid reductoisomerase: R2APBS1_3657.
3. 3-Hydroxy-3-methyl-2-oxobutanoic acid => (R)-2,3-Dihydroxy-3-methylbutanoate. (R)-2,3-Dihydroxy-3-methylbutanoate + NADP+ <=> 3-Hydroxy-3-methyl-2-oxobutanoic acid + NADPH + H+ (R04440, EC 1.1.1.86). Catalysed by ketol-acid reductoisomerase: R2APBS1_3657.
  Alternative to steps 2-3: (S)-2-Acetolactate => (R)-2,3-Dihydroxy-3-methylbutanoate. (R)-2,3-Dihydroxy-3-methylbutanoate + NADP+ <=> (S)-2-Acetolactate + NADPH + H+ (R04439, EC 1.1.1.86). Catalysed by ketol-acid reductoisomerase: R2APBS1_3657.
4. (R)-2,3-Dihydroxy-3-methylbutanoate => 3-Methyl-2-oxobutanoic acid. (R)-2,3-Dihydroxy-3-methylbutanoate <=> 3-Methyl-2-oxobutanoic acid + H2O (R04441, EC 4.2.1.9). Catalysed by dihydroxy-acid dehydratase: R2APBS1_3656.
5. 3-Methyl-2-oxobutanoic acid <=> L-Valine. L-Valine + 2-Oxoglutarate <=> 3-Methyl-2-oxobutanoic acid + L-Glutamate (R01214, EC 2.6.1.42). Catalysed by branched-chain amino acid aminotransferase: R2APBS1_3305, R2APBS1_3652.
6. New starting compound: 2-Oxobutanoate => (S)-2-Aceto-2-hydroxybutanoate. Pyruvate + 2-Oxobutanoate <=> (S)-2-Aceto-2-hydroxybutanoate + CO2 (R08648, EC 2.2.1.6). Catalysed by acetolactate synthase I/II/III large subunit: R2APBS1_3658; acetolactate synthase I/III small subunit: R2APBS1_3659.
7. (S)-2-Aceto-2-hydroxybutanoate <=> (R)-3-Hydroxy-3-methyl-2-oxopentanoate (R05069, EC 1.1.1.86). Catalysed by ketol-acid reductoisomerase: R2APBS1_3657.
8. (R)-3-Hydroxy-3-methyl-2-oxopentanoate => (R)-2,3-Dihydroxy-3-methylpentanoate. (R)-2,3-Dihydroxy-3-methylpentanoate + NADP+ <=> (R)-3-Hydroxy-3-methyl-2-oxopentanoate + NADPH + H+ (R05068, EC 1.1.1.86). Catalysed by ketol-acid reductoisomerase: R2APBS1_3657.
9. (R)-2,3-Dihydroxy-3-methylpentanoate => (S)-3-Methyl-2-oxopentanoic acid. (R)-2,3-Dihydroxy-3-methylpentanoate <=> (S)-3-Methyl-2-oxopentanoic acid + H2O (R05070, EC 4.2.1.9). Catalysed by dihydroxy-acid dehydratase: R2APBS1_3656.
10. (S)-3-Methyl-2-oxopentanoic acid <=> L-Isoleucine. L-Isoleucine + 2-Oxoglutarate <=> (S)-3-Methyl-2-oxopentanoic acid + L-Glutamate (R02199, EC 2.6.1.42). Catalysed by branched-chain amino acid aminotransferase: R2APBS1_3305, R2APBS1_3652.

## Reaction sequence 2
1. L-Aspartate => 4-Phospho-L-aspartate. ATP + L-Aspartate <=> ADP + 4-Phospho-L-aspartate (R00480, EC 2.7.2.4). Catalysed by bifunctional diaminopimelate decarboxylase / aspartate kinase: R2APBS1_3192.
2. 4-Phospho-L-aspartate => L-Aspartate 4-semialdehyde. L-Aspartate 4-semialdehyde + Orthophosphate + NADP+ <=> 4-Phospho-L-aspartate + NADPH + H+ (R02291, EC 1.2.1.11). Catalysed by aspartate-semialdehyde dehydrogenase: R2APBS1_1343.
3. L-Aspartate 4-semialdehyde => (2S,4S)-4-Hydroxy-2,3,4,5-tetrahydrodipicolinate. L-Aspartate 4-semialdehyde + Pyruvate <=> (2S,4S)-4-Hydroxy-2,3,4,5-tetrahydrodipicolinate + H2O (R10147, EC 4.3.3.7). Catalysed by 4-hydroxy-tetrahydrodipicolinate synthase: R2APBS1_2598.
4. (2S,4S)-4-Hydroxy-2,3,4,5-tetrahydrodipicolinate => 2,3,4,5-Tetrahydrodipicolinate. 2,3,4,5-Tetrahydrodipicolinate + NAD+ + H2O <=> (2S,4S)-4-Hydroxy-2,3,4,5-tetrahydrodipicolinate + NADH + H+ (R04198, EC 1.17.1.8). Catalysed by 4-hydroxy-tetrahydrodipicolinate reductase: R2APBS1_1821, R2APBS1_3453. Alternatively: 2,3,4,5-Tetrahydrodipicolinate + NADP+ + H2O <=> (2S,4S)-4-Hydroxy-2,3,4,5-tetrahydrodipicolinate + NADPH + H+ (R04199, EC 1.17.1.8). Catalysed by 4-hydroxy-tetrahydrodipicolinate reductase: R2APBS1_1821, R2APBS1_3453.
5. 2,3,4,5-Tetrahydrodipicolinate => N-Succinyl-2-L-amino-6-oxoheptanedioate. Succinyl-CoA + 2,3,4,5-Tetrahydrodipicolinate + H2O <=> CoA + N-Succinyl-2-L-amino-6-oxoheptanedioate (R04365, EC 2.3.1.117). Catalysed by 2,3,4,5-tetrahydropyridine-2,6-dicarboxylate N-succinyltransferase: R2APBS1_2780.
6. N-Succinyl-2-L-amino-6-oxoheptanedioate => N-Succinyl-LL-2,6-diaminoheptanedioate. N-Succinyl-LL-2,6-diaminoheptanedioate + 2-Oxoglutarate <=> N-Succinyl-2-L-amino-6-oxoheptanedioate + L-Glutamate (R04475, EC 2.6.1.17). Catalysed by acetylornithine/N-succinyldiaminopimelate aminotransferase: R2APBS1_0382.
7. N-Succinyl-LL-2,6-diaminoheptanedioate => LL-2,6-Diaminoheptanedioate. N-Succinyl-LL-2,6-diaminoheptanedioate + H2O <=> Succinate + LL-2,6-Diaminoheptanedioate (R02734, EC 3.5.1.18). Catalysed by succinyl-diaminopimelate desuccinylase: R2APBS1_2777.
8. LL-2,6-Diaminoheptanedioate <=> meso-2,6-Diaminoheptanedioate (R02735, EC 5.1.1.7). Catalysed by diaminopimelate epimerase: R2APBS1_3951.
9. meso-2,6-Diaminoheptanedioate => L-Lysine. meso-2,6-Diaminoheptanedioate <=> L-Lysine + CO2 (R00451, EC 4.1.1.20). Catalysed by diaminopimelate decarboxylase: R2APBS1_3412; bifunctional diaminopimelate decarboxylase / aspartate kinase: R2APBS1_3192.

## Reaction sequence 3
1. 5-Phospho-alpha-D-ribose 1-diphosphate => 1-(5-Phospho-D-ribosyl)-ATP. 1-(5-Phospho-D-ribosyl)-ATP + Diphosphate <=> ATP + 5-Phospho-alpha-D-ribose 1-diphosphate (R01071, EC 2.4.2.17). Catalysed by ATP phosphoribosyltransferase: R2APBS1_1364.
2. 1-(5-Phospho-D-ribosyl)-ATP => Phosphoribosyl-AMP. 1-(5-Phospho-D-ribosyl)-ATP + H2O <=> Phosphoribosyl-AMP + Diphosphate (R04035, EC 3.6.1.31). Catalysed by phosphoribosyl-AMP cyclohydrolase / phosphoribosyl-ATP pyrophosphohydrolase: R2APBS1_1371.
3. Phosphoribosyl-AMP => 5-(5-Phospho-D-ribosylaminoformimino)-1-(5-phosphoribosyl)-imidazole-4-carboxamide. Phosphoribosyl-AMP + H2O <=> 5-(5-Phospho-D-ribosylaminoformimino)-1-(5-phosphoribosyl)-imidazole-4-carboxamide (R04037, EC 3.5.4.19). Catalysed by phosphoribosyl-AMP cyclohydrolase / phosphoribosyl-ATP pyrophosphohydrolase: R2APBS1_1371.
4. 5-(5-Phospho-D-ribosylaminoformimino)-1-(5-phosphoribosyl)-imidazole-4-carboxamide <=> N-(5'-Phospho-D-1'-ribulosylformimino)-5-amino-1-(5''-phospho-D-ribosyl)-4-imidazolecarboxamide (R04640, EC 5.3.1.16). Catalysed by phosphoribosylformimino-5-aminoimidazole carboxamide ribotide isomerase: R2APBS1_1369.
5. N-(5'-Phospho-D-1'-ribulosylformimino)-5-amino-1-(5''-phospho-D-ribosyl)-4-imidazolecarboxamide => D-erythro-1-(Imidazol-4-yl)glycerol 3-phosphate. N-(5'-Phospho-D-1'-ribulosylformimino)-5-amino-1-(5''-phospho-D-ribosyl)-4-imidazolecarboxamide + L-Glutamine <=> D-erythro-1-(Imidazol-4-yl)glycerol 3-phosphate + 1-(5'-Phosphoribosyl)-5-amino-4-imidazolecarboxamide + L-Glutamate (R04558, EC 4.3.2.10). Catalysed by imidazole glycerol-phosphate synthase subunit HisF: R2APBS1_1370; imidazole glycerol-phosphate synthase subunit HisH: R2APBS1_1368.
6. D-erythro-1-(Imidazol-4-yl)glycerol 3-phosphate => 3-(Imidazol-4-yl)-2-oxopropyl phosphate. D-erythro-1-(Imidazol-4-yl)glycerol 3-phosphate <=> 3-(Imidazol-4-yl)-2-oxopropyl phosphate + H2O (R03457, EC 4.2.1.19). Catalysed by imidazoleglycerol-phosphate dehydratase / histidinol-phosphatase: R2APBS1_1367.
7. 3-(Imidazol-4-yl)-2-oxopropyl phosphate => L-Histidinol phosphate. L-Histidinol phosphate + 2-Oxoglutarate <=> 3-(Imidazol-4-yl)-2-oxopropyl phosphate + L-Glutamate (R03243, EC 2.6.1.9). Catalysed by histidinol-phosphate aminotransferase: R2APBS1_1366.
8. L-Histidinol phosphate => L-Histidinol. L-Histidinol phosphate + H2O <=> L-Histidinol + Orthophosphate (R03013, EC 3.1.3.15). Catalysed by imidazoleglycerol-phosphate dehydratase / histidinol-phosphatase: R2APBS1_1367; histidinol-phosphatase: R2APBS1_0871.
9. L-Histidinol => L-Histidinal. L-Histidinol + NAD+ <=> L-Histidinal + NADH + H+ (R03012, EC 1.1.1.23). Catalysed by histidinol dehydrogenase: R2APBS1_1365.
10. L-Histidinal => L-Histidine. L-Histidinal + H2O + NAD+ <=> L-Histidine + NADH + H+ (R01163, EC 1.1.1.23). Catalysed by histidinol dehydrogenase: R2APBS1_1365.

## Reaction sequence 4
1. L-Glutamate => N-Acetyl-L-glutamate. Acetyl-CoA + L-Glutamate <=> CoA + N-Acetyl-L-glutamate (R00259, EC 2.3.1.1). Catalysed by bifunctional N-acetylglutamate synthase/kinase: R2APBS1_1208.
2. N-Acetyl-L-glutamate => N-Acetyl-L-glutamate 5-phosphate. ATP + N-Acetyl-L-glutamate <=> ADP + N-Acetyl-L-glutamate 5-phosphate (R02649, EC 2.7.2.8). Catalysed by bifunctional N-acetylglutamate synthase/kinase: R2APBS1_1208.
3. N-Acetyl-L-glutamate 5-phosphate => N-Acetyl-L-glutamate 5-semialdehyde. N-Acetyl-L-glutamate 5-semialdehyde + Orthophosphate + NADP+ <=> N-Acetyl-L-glutamate 5-phosphate + NADPH + H+ (R03443, EC 1.2.1.38). Catalysed by N-acetyl-gamma-glutamyl-phosphate reductase: R2APBS1_1209.
4. N-Acetyl-L-glutamate 5-semialdehyde => N-Acetylornithine. N-Acetylornithine + 2-Oxoglutarate <=> N-Acetyl-L-glutamate 5-semialdehyde + L-Glutamate (R02283, EC 2.6.1.11). Catalysed by acetylornithine/N-succinyldiaminopimelate aminotransferase: R2APBS1_0382.
5. N-Acetylornithine + Carbamoyl phosphate => N-Acetyl-L-citrulline. Carbamoyl phosphate + N-Acetylornithine <=> Orthophosphate + N-Acetyl-L-citrulline (R07245, EC 2.1.3.9). Catalysed by N-acetylornithine carbamoyltransferase: R2APBS1_1203.
6. N-Acetyl-L-citrulline => L-Citrulline. N-Acetyl-L-citrulline + H2O <=> Acetate + L-Citrulline (R09107, EC 3.5.1.16). Catalysed by acetylornithine deacetylase: R2APBS1_1207.
7. L-Citrulline + L-Aspartate => N-(L-Arginino)succinate. ATP + L-Citrulline + L-Aspartate <=> AMP + Diphosphate + N-(L-Arginino)succinate (R01954, EC 6.3.4.5). Catalysed by argininosuccinate synthase: R2APBS1_1206.
8. N-(L-Arginino)succinate => L-Arginine + Fumarate. N-(L-Arginino)succinate <=> Fumarate + L-Arginine (R01086, EC 4.3.2.1). Catalysed by argininosuccinate lyase: R2APBS1_1210.

## Reaction sequence 5
1. Phosphoenolpyruvate + D-Erythrose 4-phosphate => 2-Dehydro-3-deoxy-D-arabino-heptonate 7-phosphate. Phosphoenolpyruvate + D-Erythrose 4-phosphate + H2O <=> 2-Dehydro-3-deoxy-D-arabino-heptonate 7-phosphate + Orthophosphate (R01826, EC 2.5.1.54). Catalysed by 3-deoxy-7-phosphoheptulonate synthase: R2APBS1_1005, R2APBS1_1140.
2. 2-Dehydro-3-deoxy-D-arabino-heptonate 7-phosphate => 3-Dehydroquinate. 2-Dehydro-3-deoxy-D-arabino-heptonate 7-phosphate <=> 3-Dehydroquinate + Orthophosphate (R03083, EC 4.2.3.4). Catalysed by 3-dehydroquinate synthase: R2APBS1_0837.
3. 3-Dehydroquinate => 3-Dehydroshikimate. 3-Dehydroquinate <=> 3-Dehydroshikimate + H2O (R03084, EC 4.2.1.10). Catalysed by 3-dehydroquinate dehydratase II: R2APBS1_0341.
4. 3-Dehydroshikimate => Shikimate. Shikimate + NADP+ <=> 3-Dehydroshikimate + NADPH + H+ (R02413, EC 1.1.1.25). Catalysed by shikimate dehydrogenase: R2APBS1_3941.
5. Shikimate => Shikimate 3-phosphate. ATP + Shikimate <=> ADP + Shikimate 3-phosphate (R02412, EC 2.7.1.71). Catalysed by shikimate kinase: R2APBS1_0838.
6. Shikimate 3-phosphate => 5-O-(1-Carboxyvinyl)-3-phosphoshikimate. Phosphoenolpyruvate + Shikimate 3-phosphate <=> Orthophosphate + 5-O-(1-Carboxyvinyl)-3-phosphoshikimate (R03460, EC 2.5.1.19). Catalysed by 3-phosphoshikimate 1-carboxyvinyltransferase: R2APBS1_1615.
7. 5-O-(1-Carboxyvinyl)-3-phosphoshikimate => Chorismate. 5-O-(1-Carboxyvinyl)-3-phosphoshikimate <=> Chorismate + Orthophosphate (R01714, EC 4.2.3.5). Catalysed by chorismate synthase: R2APBS1_1341.

## Reaction sequence 6
1. Chorismate => Anthranilate. Chorismate + Ammonia <=> Anthranilate + Pyruvate + H2O (R00985, EC 4.1.3.27). Catalysed by anthranilate synthase component I: R2APBS1_3429; anthranilate synthase component II: R2APBS1_3397. Alternatively: Chorismate + L-Glutamine <=> Anthranilate + Pyruvate + L-Glutamate (R00986, EC 4.1.3.27). Catalysed by anthranilate synthase component I: R2APBS1_3429; anthranilate synthase component II: R2APBS1_3397.
2. Anthranilate => N-(5-Phospho-D-ribosyl)anthranilate. N-(5-Phospho-D-ribosyl)anthranilate + Diphosphate <=> Anthranilate + 5-Phospho-alpha-D-ribose 1-diphosphate (R01073, EC 2.4.2.18). Catalysed by anthranilate phosphoribosyltransferase: R2APBS1_3396.
3. N-(5-Phospho-D-ribosyl)anthranilate <=> 1-(2-Carboxyphenylamino)-1-deoxy-D-ribulose 5-phosphate (R03509, EC 5.3.1.24). Catalysed by phosphoribosylanthranilate isomerase: R2APBS1_1347.
4. 1-(2-Carboxyphenylamino)-1-deoxy-D-ribulose 5-phosphate => Indoleglycerol phosphate. 1-(2-Carboxyphenylamino)-1-deoxy-D-ribulose 5-phosphate <=> Indoleglycerol phosphate + CO2 + H2O (R03508, EC 4.1.1.48). Catalysed by indole-3-glycerol phosphate synthase: R2APBS1_3395.
5. Indoleglycerol phosphate => L-Tryptophan. L-Serine + Indoleglycerol phosphate <=> L-Tryptophan + D-Glyceraldehyde 3-phosphate + H2O (R02722, EC 4.2.1.20). Catalysed by tryptophan synthase alpha chain: R2APBS1_1350; tryptophan synthase beta chain: R2APBS1_1349.

## Reaction sequence 7
1. Glycerone phosphate <=> D-Glyceraldehyde 3-phosphate. D-Glyceraldehyde 3-phosphate <=> Glycerone phosphate (R01015, EC 5.3.1.1). Catalysed by triosephosphate isomerase (TIM): R2APBS1_2129.
2. D-Glyceraldehyde 3-phosphate <=> 3-Phospho-D-glyceroyl phosphate. D-Glyceraldehyde 3-phosphate + Orthophosphate + NAD+ <=> 3-Phospho-D-glyceroyl phosphate + NADH + H+ (R01061, EC 1.2.1.12). Catalysed by glyceraldehyde 3-phosphate dehydrogenase (phosphorylating): R2APBS1_0549.
3. 3-Phospho-D-glyceroyl phosphate <=> 3-Phospho-D-glycerate. ATP + 3-Phospho-D-glycerate <=> ADP + 3-Phospho-D-glyceroyl phosphate (R01512, EC 2.7.2.3). Catalysed by phosphoglycerate kinase: R2APBS1_0559.
4. 3-Phospho-D-glycerate <=> 2-Phospho-D-glycerate. 2-Phospho-D-glycerate <=> 3-Phospho-D-glycerate (R01518, EC 5.4.2.11). Catalysed by 2,3-bisphosphoglycerate-dependent phosphoglycerate mutase: R2APBS1_3753.
5. 2-Phospho-D-glycerate <=> Phosphoenolpyruvate. 2-Phospho-D-glycerate <=> Phosphoenolpyruvate + H2O (R00658, EC 4.2.1.11). Catalysed by enolase 1/2/3: R2APBS1_2290.
6. Phosphoenolpyruvate => Pyruvate. ATP + Pyruvate <=> ADP + Phosphoenolpyruvate (R00200, EC 2.7.1.40). Catalysed by pyruvate kinase: R2APBS1_0551.

## Reaction sequence 8
1. L-Aspartate => 4-Phospho-L-aspartate. Reaction R00480 (R2APBS1_3192), as in step 1 of reaction sequence 2.
2. 4-Phospho-L-aspartate => L-Aspartate 4-semialdehyde. Reaction R02291 (R2APBS1_1343), as in step 2 of reaction sequence 2.
3. L-Aspartate 4-semialdehyde => L-Homoserine. L-Homoserine + NAD+ <=> L-Aspartate 4-semialdehyde + NADH + H+ (R01773, EC 1.1.1.3). Catalysed by homoserine dehydrogenase: R2APBS1_0634, R2APBS1_3647. Alternatively: L-Homoserine + NADP+ <=> L-Aspartate 4-semialdehyde + NADPH + H+ (R01775, EC 1.1.1.3). Catalysed by homoserine dehydrogenase: R2APBS1_0634, R2APBS1_3647.
4. L-Homoserine => O-Phospho-L-homoserine. ATP + L-Homoserine <=> ADP + O-Phospho-L-homoserine (R01771, EC 2.7.1.39). Catalysed by homoserine kinase: R2APBS1_3648.
5. O-Phospho-L-homoserine => L-Threonine. O-Phospho-L-homoserine + H2O <=> L-Threonine + Orthophosphate (R01466, EC 4.2.3.1). Catalysed by threonine synthase: R2APBS1_3649.

## Reaction sequence 9
1. D-Fructose 6-phosphate + D-Glyceraldehyde 3-phosphate <=> D-Erythrose 4-phosphate + D-Xylulose 5-phosphate (R01067, EC 2.2.1.1). Catalysed by transketolase: R2APBS1_0557, R2APBS1_3911.
2. D-Erythrose 4-phosphate + D-Fructose 6-phosphate <=> Sedoheptulose 7-phosphate + D-Glyceraldehyde 3-phosphate. Sedoheptulose 7-phosphate + D-Glyceraldehyde 3-phosphate <=> D-Erythrose 4-phosphate + D-Fructose 6-phosphate (R08575, EC 2.2.1.2). Catalysed by transaldolase: R2APBS1_3908.
3. Sedoheptulose 7-phosphate + D-Glyceraldehyde 3-phosphate <=> D-Ribose 5-phosphate + D-Xylulose 5-phosphate (R01641, EC 2.2.1.1). Catalysed by transketolase: R2APBS1_0557, R2APBS1_3911.
4. D-Xylulose 5-phosphate <=> D-Ribulose 5-phosphate. D-Ribulose 5-phosphate <=> D-Xylulose 5-phosphate (R01529, EC 5.1.3.1). Catalysed by ribulose-phosphate 3-epimerase: R2APBS1_3436.
5. D-Ribulose 5-phosphate <=> D-Ribose 5-phosphate. D-Ribose 5-phosphate <=> D-Ribulose 5-phosphate (R01056, EC 5.3.1.6). Catalysed by ribose 5-phosphate isomerase A: R2APBS1_3378.

## Reaction sequence 10
1. Oxaloacetate + Acetyl-CoA => Citrate. Citrate + CoA <=> Acetyl-CoA + H2O + Oxaloacetate (R00351, EC 2.3.3.1, 2.3.3.5). Catalysed by citrate synthase: R2APBS1_3347; 2-methylcitrate synthase: R2APBS1_1547.
2. Citrate => Isocitrate. Citrate <=> cis-Aconitate + H2O (R01325, EC 4.2.1.3). Catalysed by aconitate hydratase A / 2-methylisocitrate dehydratase: R2APBS1_1528. Then: Isocitrate <=> cis-Aconitate + H2O (R01900, EC 4.2.1.3). Catalysed by aconitate hydratase A / 2-methylisocitrate dehydratase: R2APBS1_1528. Alternatively: Citrate <=> Isocitrate (R01324, EC 4.2.1.3). Catalysed by aconitate hydratase A / 2-methylisocitrate dehydratase: R2APBS1_1528.
3. Isocitrate => 2-Oxoglutarate. Isocitrate + NADP+ <=> Oxalosuccinate + NADPH + H+ (R01899, EC 1.1.1.42). Catalysed by isocitrate dehydrogenase: R2APBS1_3737. Then: Oxalosuccinate <=> 2-Oxoglutarate + CO2 (R00268, EC 1.1.1.42). Catalysed by isocitrate dehydrogenase: R2APBS1_3737. Alternatively: Isocitrate + NADP+ <=> 2-Oxoglutarate + CO2 + NADPH + H+ (R00267, EC 1.1.1.42). Catalysed by isocitrate dehydrogenase: R2APBS1_3737. Alternatively: Isocitrate + NAD+ <=> 2-Oxoglutarate + CO2 + NADH + H+ (R00709, EC 1.1.1.41). Catalysed by isocitrate dehydrogenase (NAD+): R2APBS1_2605.

## Reaction sequence 11
1. Chorismate <=> Prephenate (R01715, EC 5.4.99.5). Catalysed by chorismate mutase / prephenate dehydratase: R2APBS1_1614.
2. Prephenate => Phenylpyruvate. Prephenate <=> Phenylpyruvate + H2O + CO2 (R01373, EC 4.2.1.51). Catalysed by chorismate mutase / prephenate dehydratase: R2APBS1_1614.
3. Phenylpyruvate => L-Phenylalanine. L-Phenylalanine + 2-Oxoglutarate <=> Phenylpyruvate + L-Glutamate (R00694, EC 2.6.1.1, 2.6.1.57, 2.6.1.9). Catalysed by aspartate aminotransferase: R2APBS1_1540; histidinol-phosphate aminotransferase: R2APBS1_1366; aromatic-amino-acid transaminase: R2APBS1_3581.

## Reaction sequence 12
1. L-Glutamate => L-Glutamyl 5-phosphate. ATP + L-Glutamate <=> ADP + L-Glutamyl 5-phosphate (R00239, EC 2.7.2.11). Catalysed by glutamate 5-kinase: R2APBS1_1211.
2. L-Glutamyl 5-phosphate => L-Glutamate 5-semialdehyde. L-Glutamate 5-semialdehyde + Orthophosphate + NADP+ <=> L-Glutamyl 5-phosphate + NADPH + H+ (R03313, EC 1.2.1.41). Catalysed by glutamate-5-semialdehyde dehydrogenase: R2APBS1_1212.
3. L-Glutamate 5-semialdehyde => (S)-1-Pyrroline-5-carboxylate. L-Glutamate 5-semialdehyde <=> (S)-1-Pyrroline-5-carboxylate + H2O (R03314). Non-enzymatic.
4. (S)-1-Pyrroline-5-carboxylate => L-Proline. L-Proline + NADP+ <=> (S)-1-Pyrroline-5-carboxylate + NADPH + H+ (R01251, EC 1.5.1.2). Catalysed by pyrroline-5-carboxylate reductase: R2APBS1_0847.

## Reaction sequence 13
1. L-Serine + L-Homocysteine => L-Cystathionine. L-Serine + L-Homocysteine <=> L-Cystathionine + H2O (R01290, EC 4.2.1.22). Catalysed by cystathionine beta-synthase: R2APBS1_0565.
2. L-Cystathionine => L-Cysteine. L-Cystathionine + H2O <=> L-Cysteine + Ammonia + 2-Oxobutanoate (R01001, EC 4.4.1.1). Catalysed by cystathionine gamma-lyase: R2APBS1_0575.

## Reaction sequence 14 (genes listed for only part of it)
1. L-Aspartate => 4-Phospho-L-aspartate. Reaction R00480 (R2APBS1_3192), as in step 1 of reaction sequence 2.
2. 4-Phospho-L-aspartate => L-Aspartate 4-semialdehyde. Reaction R02291 (R2APBS1_1343), as in step 2 of reaction sequence 2.
3. L-Aspartate 4-semialdehyde => L-Homoserine. Reaction R01773 (R2APBS1_0634, R2APBS1_3647), as in step 3 of reaction sequence 8. Alternatively: Reaction R01775 (R2APBS1_0634, R2APBS1_3647), as in step 3 of reaction sequence 8.
4. L-Homoserine => O-Succinyl-L-homoserine. Succinyl-CoA + L-Homoserine <=> CoA + O-Succinyl-L-homoserine (R01777, EC 2.3.1.46). Catalysed by homoserine O-acetyltransferase/O-succinyltransferase: R2APBS1_0632, R2APBS1_2401.
5. O-Succinyl-L-homoserine => L-Cystathionine. O-Succinyl-L-homoserine + L-Cysteine <=> L-Cystathionine + Succinate (R03260, EC 2.5.1.48). Catalysed by cystathionine gamma-synthase: R2APBS1_0633.
6. From the product of step 3: L-Homoserine => O-Phospho-L-homoserine. Reaction R01771 (R2APBS1_3648), as in step 4 of reaction sequence 8.
7. O-Phospho-L-homoserine => L-Cystathionine. Reaction R13363. No gene is listed for this step.
8. L-Cystathionine => L-Homocysteine. Reaction R01286. No gene is listed for this step.
9. L-Homocysteine => L-Methionine. 5-Methyltetrahydrofolate + L-Homocysteine <=> Tetrahydrofolate + L-Methionine (R00946, EC 2.1.1.13). Catalysed by 5-methyltetrahydrofolate--homocysteine methyltransferase: R2APBS1_1262, R2APBS1_1263. Alternatively: 5-Methyltetrahydropteroyltri-L-glutamate + L-Homocysteine <=> Tetrahydropteroyltri-L-glutamate + L-Methionine (R04405, EC 2.1.1.14). Catalysed by 5-methyltetrahydropteroyltriglutamate--homocysteine methyltransferase: R2APBS1_3288.

## Reaction sequence 15 (genes listed for only part of it)
1. Pyruvate => (R)-2-Methylmalate. Reaction R07399. No gene is listed for this step.
2. (R)-2-Methylmalate => 2-Methylmaleate. (R)-2-Methylmalate <=> 2-Methylmaleate + H2O (R03896, EC 4.2.1.35). Catalysed by 3-isopropylmalate/(R)-2-methylmalate dehydratase large subunit: R2APBS1_3653; 3-isopropylmalate/(R)-2-methylmalate dehydratase small subunit: R2APBS1_3654.
3. 2-Methylmaleate => D-erythro-3-Methylmalate. 2-Methylmaleate + H2O <=> D-erythro-3-Methylmalate (R03898, EC 4.2.1.35). Catalysed by 3-isopropylmalate/(R)-2-methylmalate dehydratase large subunit: R2APBS1_3653; 3-isopropylmalate/(R)-2-methylmalate dehydratase small subunit: R2APBS1_3654.
4. D-erythro-3-Methylmalate => 2-Oxobutanoate. 2-Oxobutanoate + CO2 + NADH + H+ <=> D-erythro-3-Methylmalate + NAD+ (R00994, EC 1.1.1.85). Catalysed by 3-isopropylmalate dehydrogenase: R2APBS1_3655.

## Reaction sequence 16 (genes listed for only part of it)
1. 3-Phospho-D-glycerate <=> 3-Phosphonooxypyruvate. 3-Phospho-D-glycerate + NAD+ <=> 3-Phosphonooxypyruvate + NADH + H+ (R01513, EC 1.1.1.95). Catalysed by D-3-phosphoglycerate dehydrogenase / 2-oxoglutarate reductase: R2APBS1_1056.
2. 3-Phosphonooxypyruvate <=> O-Phospho-L-serine. O-Phospho-L-serine + 2-Oxoglutarate <=> 3-Phosphonooxypyruvate + L-Glutamate (R04173, EC 2.6.1.52). Catalysed by phosphoserine aminotransferase: R2APBS1_1613.
3. O-Phospho-L-serine => L-Serine. Reaction R00582. No gene is listed for this step.

## Further reactions
  L-Threonine => 2-Oxobutanoate. L-Threonine <=> 2-Oxobutanoate + Ammonia (R00996, EC 4.3.1.19). Catalysed by threonine dehydratase: R2APBS1_3660, R2APBS1_3678.
  L-Methionine => S-Adenosyl-L-methionine. Orthophosphate + Diphosphate + S-Adenosyl-L-methionine <=> ATP + L-Methionine + H2O (R00177, EC 2.5.1.6). Catalysed by S-adenosylmethionine synthetase: R2APBS1_3289.
  S-Ribosyl-L-homocysteine => L-Homocysteine. S-Ribosyl-L-homocysteine <=> (S)-4,5-Dihydroxypentane-2,3-dione + L-Homocysteine (R01291, EC 4.4.1.21). Catalysed by S-ribosylhomocysteine lyase: R2APBS1_3642.
  N-Acetylornithine => L-Ornithine. N-Acetylornithine + H2O <=> Acetate + L-Ornithine (R00669, EC 3.5.1.16). Catalysed by acetylornithine deacetylase: R2APBS1_1207.
  L-Arginine => L-Ornithine + Urea. L-Arginine + H2O <=> L-Ornithine + Urea (R00551, EC 3.5.3.1). Catalysed by arginase: R2APBS1_0521, R2APBS1_2547.
  D-Fructose 6-phosphate <=> D-Fructose 1,6-bisphosphate. ATP + D-Fructose 6-phosphate <=> ADP + D-Fructose 1,6-bisphosphate (R00756, EC 2.7.1.11). Catalysed by ATP-dependent phosphofructokinase / diphosphate-dependent phosphofructokinase: R2APBS1_0376.
  D-Fructose 1,6-bisphosphate <=> D-Glyceraldehyde 3-phosphate. D-Fructose 1,6-bisphosphate <=> Glycerone phosphate + D-Glyceraldehyde 3-phosphate (R01068, EC 4.1.2.13). Catalysed by fructose-bisphosphate aldolase, class I: R2APBS1_0553.
  3-(4-Hydroxyphenyl)pyruvate => L-Tyrosine. L-Tyrosine + 2-Oxoglutarate <=> 3-(4-Hydroxyphenyl)pyruvate + L-Glutamate (R00734, EC 2.6.1.1, 2.6.1.57, 2.6.1.9). Catalysed by aspartate aminotransferase: R2APBS1_1540; histidinol-phosphate aminotransferase: R2APBS1_1366; aromatic-amino-acid transaminase: R2APBS1_3581.
  Prephenate => L-Arogenate. Oxaloacetate + L-Arogenate <=> L-Aspartate + Prephenate (R01731, EC 2.6.1.57). Catalysed by aromatic-amino-acid transaminase: R2APBS1_3581.
  L-Arogenate => L-Phenylalanine. L-Arogenate <=> L-Phenylalanine + H2O + CO2 (R00691, EC 4.2.1.51). Catalysed by chorismate mutase / prephenate dehydratase: R2APBS1_1614.
  O-Acetyl-L-serine + Hydrogen sulfide => L-Cysteine. O-Acetyl-L-serine + Hydrogen sulfide <=> L-Cysteine + Acetate (R00897, EC 2.5.1.47). Catalysed by cysteine synthase: R2APBS1_0631, R2APBS1_1504, R2APBS1_2294.
  D-Ribose 5-phosphate => 5-Phospho-alpha-D-ribose 1-diphosphate. ATP + D-Ribose 5-phosphate <=> AMP + 5-Phospho-alpha-D-ribose 1-diphosphate (R01049, EC 2.7.6.1). Catalysed by ribose-phosphate pyrophosphokinase: R2APBS1_0954.
  3-Methyl-2-oxobutanoic acid => alpha-Isopropylmalate. alpha-Isopropylmalate + CoA <=> Acetyl-CoA + 3-Methyl-2-oxobutanoic acid + H2O (R01213, EC 2.3.3.13). Catalysed by 2-isopropylmalate synthase: R2APBS1_3651.
  alpha-Isopropylmalate => (2R,3S)-3-Isopropylmalate. (2R,3S)-3-Isopropylmalate <=> alpha-Isopropylmalate (R10170, EC 4.2.1.33). Catalysed by 3-isopropylmalate/(R)-2-methylmalate dehydratase large subunit: R2APBS1_3653; 3-isopropylmalate/(R)-2-methylmalate dehydratase small subunit: R2APBS1_3654.
  (2R,3S)-3-Isopropylmalate => 4-Methyl-2-oxopentanoate. (2R,3S)-3-Isopropylmalate + NAD+ <=> 4-Methyl-2-oxopentanoate + CO2 + NADH + H+ (R10052, EC 1.1.1.85). Catalysed by 3-isopropylmalate dehydrogenase: R2APBS1_3655.
  L-Aspartate <=> Oxaloacetate. L-Aspartate + 2-Oxoglutarate <=> Oxaloacetate + L-Glutamate (R00355, EC 2.6.1.1). Catalysed by aspartate aminotransferase: R2APBS1_1540.
  L-Aspartate => L-Asparagine. ATP + L-Aspartate + L-Glutamine + H2O <=> AMP + Diphosphate + L-Asparagine + L-Glutamate (R00578, EC 6.3.5.4). Catalysed by asparagine synthase (glutamine-hydrolysing): R2APBS1_0430, R2APBS1_1668, R2APBS1_3076.
  L-Glutamate => L-Glutamine. ATP + L-Glutamate + Ammonia <=> ADP + Orthophosphate + L-Glutamine (R00253, EC 6.3.1.2). Catalysed by glutamine synthetase: R2APBS1_0079.
  L-Glutamine => L-Glutamate. 2 L-Glutamate + NADP+ <=> L-Glutamine + 2-Oxoglutarate + NADPH + H+ (R00114, EC 1.4.1.13). Catalysed by glutamate synthase (NADPH) large chain: R2APBS1_3526; glutamate synthase (NADPH) small chain: R2APBS1_3525.
  L-Threonine <=> Glycine. L-Threonine <=> Glycine + Acetaldehyde (R00751, EC 4.1.2.48). Catalysed by threonine aldolase: R2APBS1_3239.
  Glycine <=> L-Serine. 5,10-Methylenetetrahydrofolate + Glycine + H2O <=> Tetrahydrofolate + L-Serine (R00945, EC 2.1.2.1). Catalysed by glycine hydroxymethyltransferase: R2APBS1_0770.
  L-Serine => Pyruvate. L-Serine <=> Pyruvate + Ammonia (R00220, EC 4.3.1.17, 4.3.1.19). Catalysed by L-serine dehydratase: R2APBS1_0643; threonine dehydratase: R2APBS1_3660, R2APBS1_3678.
  2-Oxoglutarate <=> L-Glutamate. L-Alanine + 2-Oxoglutarate <=> Pyruvate + L-Glutamate (R00258, EC 2.6.1.2). Catalysed by alanine-synthesizing transaminase: R2APBS1_3487.
  (S)-1-Pyrroline-5-carboxylate => L-Proline. L-Proline + NAD+ <=> (S)-1-Pyrroline-5-carboxylate + NADH + H+ (R01248, EC 1.5.1.2). Catalysed by pyrroline-5-carboxylate reductase: R2APBS1_0847.
  O-Phospho-L-serine => L-Cysteine. O-Phospho-L-serine + Hydrogen sulfide <=> L-Cysteine + Orthophosphate (R07274, EC 2.5.1.47). Catalysed by cysteine synthase: R2APBS1_0631, R2APBS1_1504, R2APBS1_2294.
  L-Phenylalanine => L-Tyrosine. Tetrahydrobiopterin + L-Phenylalanine + Oxygen <=> Dihydrobiopterin + L-Tyrosine + H2O (R01795, EC 1.14.16.1). Catalysed by phenylalanine-4-hydroxylase: R2APBS1_0035.
  L-Histidinol => L-Histidine. L-Histidinol + 2 NAD+ + H2O <=> L-Histidine + 2 NADH + 2 H+ (R01158, EC 1.1.1.23). Catalysed by histidinol dehydrogenase: R2APBS1_1365.
  L-Leucine <=> 4-Methyl-2-oxopentanoate. L-Leucine + 2-Oxoglutarate <=> 4-Methyl-2-oxopentanoate + L-Glutamate (R01090, EC 2.6.1.42). Catalysed by branched-chain amino acid aminotransferase: R2APBS1_3305, R2APBS1_3652.

Name of this pathway: Biosynthesis of amino acids - Rhodanobacter denitrificans
KEGG pathway rhd01230
Class: Pathway map

## Modules complete in this genome
  Valine/isoleucine biosynthesis, pyruvate => valine / 2-oxobutanoate => isoleucine (M00019)
  Shikimate pathway, phosphoenolpyruvate + erythrose-4P => chorismate (M00022)
  Tryptophan biosynthesis, chorismate => tryptophan (M00023)
  Phenylalanine biosynthesis, chorismate => phenylpyruvate => phenylalanine (M00024)
  Histidine biosynthesis, PRPP => histidine (M00026)
  Ornithine biosynthesis, glutamate => ornithine (M00028)
  Cysteine biosynthesis, homocysteine + serine => cysteine (M00338)
  Citrate cycle, first carbon oxidation, oxaloacetate => 2-oxoglutarate (M00010)
  Glycolysis, core module involving three-carbon compounds (M00002)
  PRPP biosynthesis, ribose-5P => PRPP (M00005)
  Pentose phosphate pathway, non-oxidative phase, fructose-6P => ribose-5P (M00007)
  Proline biosynthesis, glutamate => proline (M00015)
  Lysine biosynthesis, succinyl-DAP pathway, aspartate => lysine (M00016)
  Threonine biosynthesis, aspartate => homoserine => threonine (M00018)
  Isoleucine biosynthesis, threonine => 2-oxobutanoate => isoleucine (M00570)
  Leucine biosynthesis, 2-oxoisovalerate => 2-oxoisocaproate (M00432)
  Arginine biosynthesis, glutamate => acetylcitrulline => arginine (M00845)
